Lactobacillus salivarius strain L21 (Tjmoutinho/Lactobacillus): Porphyrin and chlorophyll metabolism
Organism: Ligilactobacillus salivarius
16 reactions and 2 genes.
The model file names no subsystems; reactions are grouped by the subsystem or pathway that their identifiers have in BiGG, VMH, KEGG or MetaCyc, so a group may be only a fragment of its pathway.

- 2 H2O + 2 ATP + 2 L-Glutamine + Cobyrinate <=> 2 ADP + 2 Phosphate + 2 L-Glutamate + 2 H+ + Cob(II)yrinate diamide in the cytosol. cobyrinate:L-glutamine amido-ligase (ADP-forming) (EC 6.3.5.11), encoded by 1624__SBML_DOT3SBML_DOT__peg_._28.
- ATP + L-Glutamate + tRNA-Glu => PPi + AMP + H+ + L-Glutamyl-tRNA-Glu in the cytosol. L-Glutamate:tRNA(Glu) ligase (AMP-forming) (EC 6.1.1.17, 6.1.1.24), encoded by 1624__SBML_DOT3SBML_DOT__peg_._957.
- Nicotinate ribonucleotide + Dimethylbenzimidazole => H+ + Niacin + alpha-Ribazole 5'-phosphate in the cytosol. Nicotinate-nucleotide:dimethylbenzimidazole phospho-D-ribosyltransferase (EC 2.4.2.21), no gene assigned.
- H2O + alpha-Ribazole 5'-phosphate => Phosphate + alpha-Ribazole in the cytosol. alpha-ribazole 5-phosphate phosphatase (EC 3.1.3.73), no gene assigned.
- alpha-Ribazole + Adenosylcobinamide-GDP => H+ + GMP + Calomide in the cytosol. Adenosylcobalamin 5'-phosphate synthase (EC 2.7.8.26), no gene assigned.
- Heme + 2 H+ => Protoporphyrin + Fe2+ in the cytosol. protoheme ferro-lyase (protoporphyrin-forming) (EC 4.99.1.1), no gene assigned.
- 6 H2O + 2 Protoporphyrin => 3 O2 + 2 ProtoporphyrinogenIX in the cytosol. Protoporphyrinogen-IX:oxygen oxidoreductase (EC 1.3.3.4), no gene assigned.
- 2 H2O + 2 CO2 + ProtoporphyrinogenIX => O2 + 2 H+ + CoproporphyrinogenIII in the cytosol. Coproporphyrinogen:oxygen oxidoreductase(decarboxylating) (EC 1.3.3.3), no gene assigned.
- 4 CO2 + CoproporphyrinogenIII => 4 H+ + UroporphyrinogenIII in the cytosol. Uroporphyrinogen-III carboxy-lyase (EC 4.1.1.37), no gene assigned.
- 2 S-Adenosyl-L-methionine + UroporphyrinogenIII => 2 S-Adenosyl-homocysteine + H+ + Precorrin 2 in the cytosol. S-Adenosyl-L-methionine:uroporphyrin-III C-methyltransferase (EC 2.1.1.107), no gene assigned.
- NAD + Precorrin 2 => NADH + 2 H+ + Sirohydrochlorin in the cytosol. S-Adenosyl-L-methionine:uroporphyrin-III C-methyltransferase (EC 1.3.1.76), no gene assigned.
- Sirohydrochlorin + Fe2+ => 2 H+ + Siroheme in the cytosol. S-Adenosyl-L-methionine:uroporphyrin-III C-methyltransferase (EC 4.99.1.4), no gene assigned.
- ATP + H+ + Cobinamide => Triphosphate + Adenosyl cobinamide in the cytosol. ATP:cobinamide Cobeta-adenosyltransferase (EC 2.5.1.17), no gene assigned.
- GTP + Adenosyl cobinamide => GDP + H+ + Adenosyl cobinamide phosphate in the cytosol. rxn04413 (EC 2.7.1.156), no gene assigned.
- GTP + Adenosyl cobinamide phosphate => PPi + H+ + Adenosylcobinamide-GDP in the cytosol. Adenosyl cobinamide phosphate guanyltransferase (EC 2.7.7.62), no gene assigned.
- 2 H2O + 4 fe3 => O2 + 4 H+ + 4 Fe2+ in the cytosol. Fe(II):oxygen oxidoreductase (EC 1.16.3.1), no gene assigned.

Genes: 1624__SBML_DOT3SBML_DOT__peg_._957, 1624__SBML_DOT3SBML_DOT__peg_._28